Pathway: Sulfur relay system - Burkholderia mallei SAVP1
KEGG pathway bmv04122
Organism: Burkholderia mallei SAVP1 (Prokaryotes > Bacteria > Betaproteobacteria > Burkholderia)
The steps and any description are KEGG's general ones. This genome's genes are matched to them by orthology.
Class: Genetic Information Processing > Folding, sorting and degradation

[Interactions and regulation (reference wiring, genes placed by orthology)]
- iscS-2/iscS-1 activates BMASAVP1_1507 [TST].
- iscS-2/iscS-1 activates BMASAVP1_A1453 [tusA].
- moaD binds BMASAVP1_A0183 [moeB].
- moaD activates moaE.
- iscS-2/iscS-1 activates BMASAVP1_A0183 [moeB].

[Genes]
- iscS-2 (BMASAVP1_1568): cysteine desulfurase [K04487; EC 2.8.1.7]
- iscS-1 (BMASAVP1_A2217): cysteine desulfurase [K04487; EC 2.8.1.7]
- BMASAVP1_1507: rhodanese domain protein [K01011; EC 2.8.1.1, 2.8.1.2]
- BMASAVP1_A1453: conserved hypothetical protein [K04085; EC 2.8.1.-]
- trmU (BMASAVP1_A0278): tRNA (5-methylaminomethyl-2-thiouridylate)-methyltransferase [K00566; EC 2.8.1.13]
- moaE (BMASAVP1_A1870): molybdopterin converting factor, subunit 2 [K03635; EC 2.8.1.12]
- moaA (BMASAVP1_A2492): molybdenum cofactor biosynthesis protein A [K03639; EC 4.1.99.22]
- moaD (BMASAVP1_A1871): molybdopterin converting factor, subunit 1 [K03636]
- BMASAVP1_A0183: HesA/MoeB/ThiF family protein [K21029; EC 2.7.7.80]
- mog (BMASAVP1_A2534): molybdopterin biosynthesis mog protein [K03831; EC 2.7.7.75]
- BMASAVP1_A3225: putative thiamine biosynthesis protein ThiS [K03154]
